1896986.0 (lanl/friendlyNets), a genome-scale metabolic model of Clostridium sp. CAG:245_30_32: subsystems with one or two reactions
The model file names no subsystems; reactions are grouped by the subsystem or pathway that their identifiers have in BiGG, VMH, KEGG or MetaCyc, so a group may be only a fragment of its pathway.

1. UDP-glucose:NAD+ 6-oxidoreductase, EC 1.1.1.22
   UDP-glucose + H2O + 2 NAD ⇌ UDPglucuronate + 2 NADH + 3 H+  (cytosol)
   Genes: OKZ86973.1
Subsystem: Pentose and glucuronate interconversions

1. ATP:D-fructose-6-phosphate 1-phosphotransferase, EC 2.7.1.11
   D-fructose-6-phosphate + ATP → D-fructose-1,6-bisphosphate + ADP + H+  (cytosol)
   Genes: OKZ86653.1
2. D-fructose-1,6-bisphosphate D-glyceraldehyde-3-phosphate-lyase (glycerone-phosphate-forming), EC 4.1.2.13
   D-fructose-1,6-bisphosphate ⇌ Glycerone-phosphate + Glyceraldehyde3-phosphate  (cytosol)
   Genes: OKZ86357.1
Subsystem: Methane metabolism

1. diphosphate phosphohydrolase, EC 3.6.1.1
   H2O + PPi → 2 Phosphate + H+  (cytosol)
   Genes: OKZ89128.1 or OKZ89211.1
Subsystem: (aminomethyl)phosphonate degradation

1. ATP:acetate phosphotransferase, EC 2.7.2.1, 2.7.2.15
   ATP + Acetate ⇌ Acetylphosphate + ADP  (cytosol)
   Genes: OKZ88646.1 or OKZ88647.1
2. acetyl-CoA:phosphate acetyltransferase, EC 2.3.1.8
   Phosphate + Acetyl-CoA ⇌ CoA + Acetylphosphate  (cytosol)
   Genes: OKZ88645.1
Subsystem: Taurine and hypotaurine metabolism

1. acetaldehyde:NAD+ oxidoreductase (CoA-acetylating), EC 1.2.1.10
   Acetaldehyde + NAD + CoA ⇌ NADH + Acetyl-CoA + H+  (cytosol)
   Genes: OKZ86359.1 or OKZ86359.1
Subsystem: Phenylalanine metabolism

1. L-Proline:tRNA(Pro) ligase (AMP-forming), EC 6.1.1.15
   tRNA(Pro) + ATP + L-Proline → L-Prolyl-tRNA(Pro) + PPi + AMP + 2 H+  (cytosol)
   Genes: OKZ88757.1
Subsystem: Aminoacyl-tRNA biosynthesis

1. (R)-Lactate:NAD+ oxidoreductase, EC 1.1.1.28
   D-Lactate + NAD ⇌ NADH + Pyruvate + H+  (cytosol)
   Genes: OKZ86762.1
2. Acetyl-CoA:formate C-acetyltransferase, EC 2.3.1.54
   Acetyl-CoA + Formate → CoA + Pyruvate  (cytosol)
   Genes: OKZ86408.1
Subsystem: Pyruvate metabolism

1. Farnesyl diphosphate:Isopentenyl diphosphate farnesyl cistransferase, EC 2.5.1.-
   Isopentenyldiphosphate + Farnesyldiphosphate → trans,trans,cis-Geranylgeranyl diphosphate + PPi + H+  (cytosol)
   Genes: OKZ86647.1
Subsystem: rubber biosynthesis

1. glutathione gamma-glutamylaminopeptidase, EC 2.3.2.2, 3.4.19.13
   H2O + GSH → L-Glutamate + Cys-Gly  (cytosol)
2. L-cysteinylglycine dipeptidase, EC 3.4.11.1, 3.4.11.2, 3.4.11.23
   Cys-Gly + H2O ⇌ Glycine + L-Cysteine  (cytosol)
   Genes: OKZ86016.1 or OKZ87512.1 or OKZ86928.1
Subsystem: Glutathione metabolism

1. Acetoacetate:CoA ligase (AMP-forming), EC 6.2.1.16
   Acetoacetate + ATP + CoA → Acetoacetyl-CoA + PPi + AMP + H+  (cytosol)
   Genes: OKZ86120.1 or OKZ89018.1 or OKZ88876.1 or OKZ89411.1
Subsystem: Butanoate metabolism

1. D-lactate dehydrogenase, EC 1.1.-.-, 1.1.2.4, 1.1.5.-
   Ubiquinone-8 + D-Lactate → Ubiquinol-8 + Pyruvate  (cytosol)
   Genes: OKZ86762.1
Subsystem: superpathway of methylglyoxal degradation

1. UDP-N-acetyl-D-glucosamine:undecaprenyl-phosphate N-acetyl-D-glucosamine phosphotransferase, EC 2.7.8.33
   UDP-N-acetylglucosamine + Undecaprenylphosphate ⇌ Undecaprenyl diphospho N-acetyl-glucosamine + UMP  (cytosol)
   Genes: OKZ88932.1
Subsystem: enterobacterial common antigen biosynthesis

1. 1-Deoxy-D-xylulose-5-phosphate pyruvate-lyase (carboxylating), EC 2.2.1.7
   Pyruvate + H+ + Glyceraldehyde3-phosphate → 1-deoxy-D-xylulose5-phosphate + CO2  (cytosol)
   Genes: OKZ88816.1
2. ATP:thiamine diphosphotransferase, EC 2.7.6.2
   ATP + Thiamin → AMP + TPP + H+  (cytosol)
Subsystem: Thiamine metabolism

1. acyl-coenzyme A ligase, EC 6.2.1.3
   ocdca + ATP + CoA → strcoa + PPi + AMP + H+  (cytosol)
   Genes: OKZ86120.1 or OKZ89018.1 or OKZ88876.1 or OKZ89411.1
2. acyl-coenzyme A ligase, EC 6.2.1.3
   Myristic acid + ATP + CoA → Myristoyl-CoA + PPi + AMP + H+  (cytosol)
   Genes: OKZ86120.1 or OKZ89018.1 or OKZ88876.1 or OKZ89411.1
Subsystem: long-chain fatty acid activation

1. Glycerol:NAD+ oxidoreductase, EC 1.1.1.-, 1.1.1.1, 1.1.1.21
   Glycerol + NAD ⇌ D-Glyceraldehyde + NADH + H+  (cytosol)
   Genes: OKZ86359.1
2. D-Glyceraldehyde:NAD+ oxidoreductase, EC 1.2.1.3
   H2O + NAD + D-Glyceraldehyde → NADH + 2 H+ + Glycerate  (cytosol)
Subsystem: Glycerolipid metabolism

1. (R)-3-Hydroxytetradecanoly-[acyl-carrier-protein]:UDP-N-acetyl-glucosamine 3-O-(3-hydroxytetradecanoyl)transferase, EC 2.3.1.129
   UDP-N-acetylglucosamine + H+ + HMA → UDP-3-O-(beta-hydroxymyristoyl)-N-acetylglucosamine + ACP  (cytosol)
   Genes: OKZ85897.1
Subsystem: Lipopolysaccharide biosynthesis

1. acyl-[acyl-carrier-protein] synthetase  (n-C10:0), EC 6.2.1.20
   Decanoate + ATP + ACP → PPi + AMP + H+ + Decanoyl-ACP  (cytosol)
   Genes: OKZ85897.1
Subsystem: 9-decynoate biosynthesis

1. ATP:Sedoheptulose 7-phosphate 1-phosphotransferase, EC 2.7.1.11
   ATP + Sedoheptulose7-phosphate → ADP + H+ + Sedoheptulose 1,7-bisphosphate  (cytosol)
   Genes: OKZ86653.1
Subsystem: sedoheptulose bisphosphate bypass

1. maltodextrin phosphorylase, EC 2.4.1.1
   Phosphate + Maltotetraose → Glucose-1-phosphate + Amylotriose  (cytosol)
   Genes: OKZ86059.1
Subsystem: glycogen degradation I

1. L-glutamate 5-semialdehyde dehydratase (spontaneous)
   L-Glutamate5-semialdehyde → 1-Pyrroline-5-carboxylate + H2O + H+  (cytosol)
Subsystem: Arginine and proline metabolism

1. 6-Amino-2-oxohexanoate cyclation
   2-Oxo-6-aminocaproate → delta1-Piperideine-2-carboxylate + H2O + H+  (cytosol)
Subsystem: Lysine degradation

1. 2-Oxo-4-methyl-3-carboxypentanoate decarboxylation
   2-isopropyl-3-oxosuccinate + H+ → 4MOP + CO2  (cytosol)
Subsystem: Valine, leucine and isoleucine biosynthesis

1. rxn02989
   2-Amino-3-carboxymuconate semialdehyde → Quinolinate + H2O  (cytosol)
Subsystem: Tryptophan metabolism

1. RXN-8243
   H2O2 + 2-Oxo-6-aminocaproate → 5-Aminopentanoate + H2O + CO2  (cytosol)
Subsystem: L-lysine degradation VII

1. Fe2+:NAD+ oxidoreductase, EC 1.16.1.7
   NADH + 2 fe3 → NAD + H+ + 2 Fe2+  (cytosol)
Subsystem: iron reduction and absorption

1. Acetyl-CoA:acetyl-CoA C-acetyltransferase, EC 2.3.1.9
   2 Acetyl-CoA → CoA + Acetoacetyl-CoA  (cytosol)
Subsystem: Fatty Acid Degradation

1. UDP-N-acetyl-D-mannosamine:N-acetyl-beta-D-glucosaminyldiphosphoundecaprenol beta-1,4-N-acetylmannosaminyltransferase, EC 2.4.1.187
   UDP-N-acetyl-D-mannosamine + Undecaprenyl diphospho N-acetyl-glucosamine → N-Acetyl-beta-D-mannosaminyl-1,4-N-acetyl-D- glucosaminyldiphosphoundecaprenol + UDP  (cytosol)
Subsystem: poly(ribitol phosphate) wall teichoic acid biosynthesis I (B. subtilis)

1. ATP:riboflavin 5'-phosphotransferase, EC 2.7.1.26
   ATP + Riboflavin → ADP + FMN + H+  (cytosol)
2. ATP:FMN adenylyltransferase, EC 2.7.7.2
   ATP + FMN → PPi + FAD  (cytosol)
Subsystem: Riboflavin metabolism

1. S-adenosyl-L-methionine:N,N-dimethylglycine N-methyltransferase, EC 2.1.1.-, 2.1.1.157, 2.1.1.161
   BET + S-Adenosyl-homocysteine + H+ → S-Adenosyl-L-methionine + Dimethylglycine  (cytosol)
2. S-adenosyl-L-methionine:sarcosine N-methyltransferase, EC 2.1.1.-, 2.1.1.156, 2.1.1.157
   S-Adenosyl-homocysteine + Dimethylglycine + H+ → Sarcosine + S-Adenosyl-L-methionine  (cytosol)
Subsystem: glycine betaine biosynthesis IV (from glycine)

1. S-Adenosyl-L-methionine:8-amino-7-oxononanoate aminotransferase, EC 2.6.1.62
   8-Amino-7-oxononanoate + S-Adenosyl-L-methionine → 7-8-Diaminononanoate + S-Adenosyl-4-methylthio-2-oxobutanoate  (cytosol)
2. 7,8-Diaminononanoate:carbon-dioxide cyclo-ligase, EC 6.3.3.3
   ATP + CO2 + 7-8-Diaminononanoate → ADP + Phosphate + 3 H+ + Dethiobiotin  (cytosol)
Subsystem: Biotin metabolism

1. pyridoxal 5'-phosphate synthase (glutamine hydrolyzing), EC 4.3.3.6
   L-Glutamine + ribose-5-phosphate + Glyceraldehyde3-phosphate → 3 H2O + Phosphate + Pyridoxal phosphate + L-Glutamate + H+  (cytosol)
Subsystem: pyridoxal 5'-phosphate biosynthesis II

1. ATP:D-fructose 6-phosphotransferase, EC 2.7.1.1, 2.7.1.4
   ATP + D-Fructose → 6-O-phosphonato-beta-D-fructofuranose + ADP + H+  (cytosol)
Subsystem: Fructose and mannose metabolism

1. rxn46249_c0
   2 an oxidized electron carrier + 3 H2O + H2S2O3 → 2 A(H2) + 3 H+ + 2 Sulfite  (cytosol)
2. R186-RXN
   Sulfite + Trithionate + A(H2) → H2S2O3 + an oxidized electron carrier  (cytosol)
Subsystem: dissimilatory sulfate reduction II (to thiosulfate)

1. S-sulfanylglutathione:oxygen oxidoreductase
   S-Sulfanylglutathione + O2 → (2S)-2-azaniumyl-5-{[(2R)-1-[(carboxylatomethyl)amino]-1-oxo-3-(sulfinatosulfanyl)propan-2-yl]amino}-5-oxopentanoate + H+  (cytosol)
2. rxn41401_c0
   H2O + (2S)-2-azaniumyl-5-{[(2R)-1-[(carboxylatomethyl)amino]-1-oxo-3-(sulfinatosulfanyl)propan-2-yl]amino}-5-oxopentanoate → GSH + Sulfite  (cytosol)
Subsystem: sulfide oxidation III (persulfide dioxygenase)

1. R08677, EC 1.13.11.18
   GSH + S → S-Sulfanylglutathione  (cytosol)
Subsystem: sulfur oxidation II (Fe+3-dependent)

1. (2-aminoethyl)phosphonate,2-oxoglutarate:oxygen oxidoreductase (1-hydroxylating), EC 1.14.11.46
   O2 + 2-Oxoglutarate + Ciliatine → 1-Hydroxy-2-aminoethylphosphonate + CO2 + Succinate  (cytosol)
2. 2-amino-1-hydroxyethylphosphonate:oxygen 1-oxidoreductase (glycine-forming), EC 1.13.11.78
   O2 + 1-Hydroxy-2-aminoethylphosphonate → Phosphate + Glycine + 2 H+  (cytosol)
Subsystem: 2-aminoethylphosphonate degradation III